Peptidoglycan biosynthesis in Mycobacterium tuberculosis (strain CCDC5079)
Subsystem of Path2Models BMID000000142638, a genome-scale metabolic model of Mycobacterium tuberculosis (strain CCDC5079). It holds 14 reactions and 10 genes.
The model assigns no subsystems; reactions are grouped by the KEGG pathway of their KEGG reaction, so a group may be only a fragment of its pathway. Arrows are two-way because the pipeline did not curate directions.

1. UDP-N-acetylmuramoyl-L-alanyl-D-glutamyl-meso-2,6-diaminoheptanedioate:D-alanyl-D-alanine ligase(ADP-forming) (MNXR5251_i), EC 6.3.2.10, 6.3.2.15
   H(+) + UDP-N-acetylmuramoyl-L-alanyl-D-glutamyl-6-carboxy-L-lysyl-D-alanyl-D-alanine + ADP + phosphate <-> UDP-N-acetylmuramoyl-L-alanyl-D-gamma-glutamyl-meso-2,6-diaminoheptanedioate(4-) + ATP + D-alanyl-D-alanine  (intracellular)
   Genes: CCDC5079_1994

2. D-alanine:D-alanine ligase (ADP-forming) (MNXR614_i), EC 6.3.2.4
   H(+) + D-alanyl-D-alanine + ADP + phosphate <-> 2 D-alanine zwitterion + ATP  (intracellular)
   Genes: CCDC5079_2737

3. UDP-N-acetylmuramoyl-L-alanyl-D-glutamyl-L-lysine:alanyl-D-alanine ligase (ADP-forming) (MNXR56012_i), EC 6.3.2.10
   H(+) + ADP + UDP-N-acetyl-alpha-D-muramoyl-L-alanyl-gamma-D-glutamyl-L-lysyl-D-alanyl-D-alanine + phosphate <-> ATP + D-alanyl-D-alanine + UDP-N-acetylmuramoyl-L-alanyl-D-gamma-glutamyl-L-lysine(3-)  (intracellular)
   Genes: CCDC5079_1994

4. UDP-N-acetylmuramoyl-L-alanyl-D-glutamate:(L)-meso-2,6-diaminoheptanedioate gamma-ligase (ADP-forming) (MNXR5186_i), EC 6.3.2.13
   H(+) + UDP-N-acetylmuramoyl-L-alanyl-D-gamma-glutamyl-meso-2,6-diaminoheptanedioate(4-) + ADP + phosphate <-> ATP + meso-2,6-diaminopimelic acid dizwitterion + UDP-N-acetylmuramoyl-L-alanyl-D-glutamate(4-)  (intracellular)
   Genes: CCDC5079_1996

5. UDP-N-acetylmuramoyl-L-alanine:D-glutamate ligase(ADP-forming) (MNXR5205_i), EC 6.3.2.9
   H(+) + ADP + phosphate + UDP-N-acetylmuramoyl-L-alanyl-D-glutamate(4-) <-> UDP-N-acetylmuramoyl-L-alaninate(3-) + ATP + D-glutamate  (intracellular)
   Genes: CCDC5079_1992

6. UDP-N-acetylmuramate:L-alanine ligase (ADP-forming) (MNXR55986_i), EC 6.3.2.8
   H(+) + UDP-N-acetylmuramoyl-L-alaninate(3-) + ADP + phosphate <-> ATP + L-alanine zwitterion + UDP-N-acetyl-alpha-D-muramate  (intracellular)
   Genes: CCDC5079_1989

7. UDP-N-acetylmuramate:NADP+ oxidoreductase (MNXR56251_i), EC 1.1.1.158
   H(+) + NADH(2-) + UDP-N-acetyl-3-O-(1-carboxylatovinyl)-alpha-D-glucosamine <-> UDP-N-acetyl-alpha-D-muramate + NAD(+)  (intracellular)
   Genes: CCDC5079_0451

8. UDP-N-acetylmuramate:NADP+ oxidoreductase (MNXR55988_i), EC 1.1.1.158
   H(+) + UDP-N-acetyl-3-O-(1-carboxylatovinyl)-alpha-D-glucosamine + NADPH <-> NADP(+) + UDP-N-acetyl-alpha-D-muramate  (intracellular)
   Genes: CCDC5079_0451

9. undecaprenyl-diphosphate phosphohydrolase (MNXR56541_i), EC 3.6.1.27
   H2O + Undecaprenyl diphosphate <-> H(+) + ditrans,octacis-undecaprenyl phosphate + phosphate  (intracellular)
   Genes: CCDC5079_1974

10. UDPMurAc(oyl-L-Ala-D-gamma-Glu-L-Lys-D-Ala-D-Ala):undecaprenyl-phosphate phospho-N-acetylmuramoyl-pentapeptide-transferase (MNXR59903_i), EC 2.7.8.13
   undecaprenyldiphosphonato-N-acetylmuramoyl-L-alanyl-D-gamma-glutamyl-L-lysyl-D-alanyl-D-alanine + UMP(2-) <-> UDP-N-acetyl-alpha-D-muramoyl-L-alanyl-gamma-D-glutamyl-L-lysyl-D-alanyl-D-alanine + ditrans,octacis-undecaprenyl phosphate  (intracellular)
   Genes: CCDC5079_1993

11. UDP-N-acetylmuramoyl-L-alanyl-gamma-D-glutamyl-meso-2,6-diaminopimeloyl-D-alanyl-D-alanine:undecaprenyl-phosphate phospho-N-acetylmuramoyl-pentapeptide-transferase (MNXR36199_i), EC 2.7.8.13
   UDP-N-acetylmuramoyl-L-alanyl-D-glutamyl-6-carboxy-L-lysyl-D-alanyl-D-alanine + ditrans,octacis-undecaprenyl phosphate <-> N-acetylmuramoyl-L-alanyl-D-glutamyl-meso-2,6-diaminopimelyl-D-alanyl-D-alanine-diphosphoundecaprenol + UMP(2-)  (intracellular)
   Genes: CCDC5079_1993

12. UDP-N-acetyl-D-glucosamine:undecaprenyl-diphospho-N-acetylmuramoyl-L-alanyl-gamma-D-glutamyl-meso-2,6-diaminopimeloyl-D-alanyl-D-alanine 4-beta-N-acetylglucosaminlytransferase (MNXR55985_i), EC 2.4.1.227
   H(+) + N-acetylmuramoyl-L-alanyl-D-glutamyl-meso-2,6-diaminopimelyl-D-alanyl-D-alanine-diphosphoundecaprenyl-N-acetylglucosamine + UDP <-> N-acetylmuramoyl-L-alanyl-D-glutamyl-meso-2,6-diaminopimelyl-D-alanyl-D-alanine-diphosphoundecaprenol + UDP-N-acetyl-alpha-D-glucosamine(2-)  (intracellular)
   Genes: CCDC5079_1990

13. Phosphoenolpyruvate:UDP-N-acetyl-D-glucosamine 1-carboxyvinyl-transferase (MNXR55980_i), EC 2.5.1.7
   UDP-N-acetyl-alpha-D-glucosamine(2-) + phosphoenolpyruvate <-> UDP-N-acetyl-3-O-(1-carboxylatovinyl)-alpha-D-glucosamine + phosphate  (intracellular)
   Genes: CCDC5079_1217

14. UDP-N-acetyl-D-glucosamine:N-acetyl-alpha-D-muramyl(oyl-L-Ala-gamma-D-Glu-L-Lys-D-Ala-D-Ala)-diphosphoundecaprenol 4-beta-N-acetylglucosaminlytransferase (MNXR55984_i), EC 2.4.1.227
   H(+) + undecaprenyldiphosphonato-N-acetyl-(N-acetylglucosaminyl)muramoyl-L-alanyl-gamma-D-glutamyl-L-lysyl-D-alanyl-D-alanine + UDP <-> undecaprenyldiphosphonato-N-acetylmuramoyl-L-alanyl-D-gamma-glutamyl-L-lysyl-D-alanyl-D-alanine + UDP-N-acetyl-alpha-D-glucosamine(2-)  (intracellular)
   Genes: CCDC5079_1990